sucrose degradation III (sucrose invertase) in an organism or community that the file does not name
Subsystem of Oscillatoria-nigro-viridis (paromita98/RECONSTRUCTION-OF-GENOME-SCALE-METABOLIC-MODEL), a genome-scale metabolic model of an organism or community that the file does not name. It holds 12 reactions and 2 genes.

1. sucrose glucohydrolase, EC 3.2.1.20
   H2O + Sucrose -> D-Glucose + D-Fructose  (cytosol)
   Genes: NC_019729_1_2926760_2928193
   KEGG R00801, R06087; MetaNetX MNXR104638

2. ATP:D-glucose 6-phosphotransferase, EC 2.7.1.1, 2.7.1.2
   D-Glucose + ATP -> H+ + ADP + D-glucose-6-phosphate  (cytosol)
   KEGG R00299; MetaNetX MNXR100612

3. D-glucose-6-phosphate aldose-ketose-isomerase, EC 5.3.1.9
   D-glucose-6-phosphate <-> D-fructose-6-phosphate  (cytosol)
   Genes: NC_019729_1_5842249_5843790
   KEGG R00771; MetaNetX MNXR106678

4. beta-D-Glucose 6-phosphate ketol-isomerase, EC 5.3.1.9
   beta-D-Glucose 6-phosphate <-> D-fructose-6-phosphate  (cytosol)
   Genes: NC_019729_1_5842249_5843790

5. alpha-D-Glucose 6-phosphate ketol-isomerase, EC 5.3.1.9
   D-glucose-6-phosphate <-> beta-D-Glucose 6-phosphate  (cytosol)
   Genes: NC_019729_1_5842249_5843790

6. ATP:D-fructose 6-phosphotransferase, EC 2.7.1.4
   ATP + D-Fructose -> H+ + ADP + D-fructose-6-phosphate  (cytosol)
   KEGG R00760; MetaNetX MNXR106668

7. ATP:D-fructose 6-phosphotransferase, EC 2.7.1.4
   ATP + D-Fructose -> H+ + ADP + 6-O-phosphonato-beta-D-fructofuranose  (cytosol)

8. alpha-D-Glucose 6-phosphate ketol-isomerase, EC 5.3.1.9
   6-O-phosphonato-alpha-D-glucopyranose <-> 6-O-phosphonato-beta-D-fructofuranose  (cytosol)
   Genes: NC_019729_1_5842249_5843790

9. ATP:beta-D-glucose 6-phosphotransferase, EC 2.7.1.1, 2.7.1.2
   ATP + beta-D-Glucose -> H+ + ADP + beta-D-Glucose 6-phosphate  (cytosol)
   KEGG R01600; MetaNetX MNXR107081

10. sucrose alpha-glucohydrolase, EC 3.2.1.26, 3.2.1.48
   H2O + Sucrose -> ALPHA-D-GLUCOSE + FRUCTOSE  (cytosol)

11. ATP:alpha-D-glucose 6-phosphotransferase, EC 2.7.1.1, 2.7.1.2
   ATP + ALPHA-D-GLUCOSE -> H+ + ADP + 6-O-phosphonato-alpha-D-glucopyranose  (cytosol)

12. ATP:D-fructose 6-phosphotransferase, EC 2.7.1.4
   ATP + FRUCTOSE -> H+ + ADP + 6-O-phosphonato-beta-D-fructofuranose  (cytosol)

Genes: NC_019729_1_5842249_5843790, NC_019729_1_2926760_2928193